# Cardiolipin Biosynthesis CL(22:5(7Z,10Z,13Z,16Z,19Z)/16:1(9Z)/22:6(4Z,7Z,10Z,13Z,16Z,19Z)/20:2(11Z,14Z)) (SMP0317155)

Organism: Mus musculus
Category: Metabolite Pathway / Metabolic

## Summary
Cardiolipin (CL) is an important component of the inner mitochondrial membrane where it constitutes about 20% of the total lipid composition. It is essential for the optimal function of numerous enzymes that are involved in mitochondrial energy metabolism (Wikipedia). Cardiolipin biosynthesis occurs mainly in the mitochondria, but there also exists an alternative synthesis route for CDP-diacylglycerol that takes place in the endoplasmic reticulum. This second route may supplement this pathway. All membrane-localized enzymes are coloured dark green in the image. First, dihydroxyacetone phosphate (or glycerone phosphate) from glycolysis is used by the cytosolic enzyme glycerol-3-phosphate dehydrogenase [NAD(+)] to synthesize sn-glycerol 3-phosphate. Second, the mitochondrial outer membrane enzyme glycerol-3-phosphate acyltransferase esterifies an acyl-group to the sn-1 position of sn-glycerol 3-phosphate to form 1-acyl-sn-glycerol 3-phosphate (lysophosphatidic acid or LPA). Third, the enzyme 1-acyl-sn-glycerol-3-phosphate acyltransferase converts LPA into phosphatidic acid (PA or 1,2-diacyl-sn-glycerol 3-phosphate) by esterifying an acyl-group to the sn-2 position of the glycerol backbone. PA is then transferred to the inner mitochondrial membrane to continue cardiolipin synthesis. Fourth, magnesium-dependent phosphatidate cytidylyltransferase catalyzes the conversion of PA into CDP-diacylglycerol. Fifth, CDP-diacylglycerol--glycerol-3-phosphate 3-phosphatidyltransferase synthesizes phosphatidylglycerophosphate (PGP). Sixth, phosphatidylglycerophosphatase and protein-tyrosine phosphatase dephosphorylates PGP to form phosphatidylglycerol (PG). Last, cardiolipin synthase catalyzes the synthesis of cardiolipin by transferring a phosphatidyl group from a second CDP-diacylglycerol to PG. It requires a divalent metal cation cofactor.

## Reactions among these elements
1. Dihydroxyacetone phosphate + NADH => Glycerol 3-phosphate + NAD; catalysed by Glycerol-3-phosphate dehydrogenase [NAD(+)], cytoplasmic (Gpd1)
2. Clupanodonoyl-CoA + Glycerol 3-phosphate => Coenzyme A + LysoPA(22:5(7Z,10Z,13Z,16Z,19Z)/0:0); catalysed by Glycerol-3-phosphate acyltransferase (Gpam)
3. LysoPA(22:5(7Z,10Z,13Z,16Z,19Z)/0:0) + Palmitoleyl-CoA => PA(22:5(7Z,10Z,13Z,16Z,19Z)/16:1(9Z)) + Coenzyme A; catalysed by 1-Acyl-sn-glycerol-3-phosphate acyltransferase epsilon (Agpat5)
4. Cytidine triphosphate + PA(22:5(7Z,10Z,13Z,16Z,19Z)/16:1(9Z)) => Pyrophosphate + CDP-DG(22:5(7Z,10Z,13Z,16Z,19Z)/16:1(9Z)); catalysed by Phosphatidate cytidylyltransferase 2 (Cds2)
5. CDP-DG(22:5(7Z,10Z,13Z,16Z,19Z)/16:1(9Z)) + Glycerol 3-phosphate => PGP(22:5(7Z,10Z,13Z,16Z,19Z)/16:1(9Z)) + Cytidine monophosphate; catalysed by CDP-diacylglycerol--glycerol-3-phosphate 3-phosphatidyltransferase, mitochondrial (Pgs1)

## Proteins
Glycerol-3-phosphate dehydrogenase [NAD(+)], cytoplasmic (Gpd1, P13707); Glycerol-3-phosphate dehydrogenase [NAD(+)], cytoplasmic (Gpd1, Q5DTS5); 1-Acyl-sn-glycerol-3-phosphate acyltransferase epsilon (Agpat5, Q9D1E8); 1-acyl-sn-glycerol-3-phosphate acyltransferase epsilon (Agpat5, Q8CGN6); Phosphatidate cytidylyltransferase 2 (Cds2, Q99L43); Phosphatidate cytidylyltransferase 2 (Cds2, Q6NSU1); CDP-diacylglycerol--glycerol-3-phosphate 3-phosphatidyltransferase, mitochondrial (Pgs1, Q8BHF7); CDP-diacylglycerol--glycerol-3-phosphate 3-phosphatidyltransferase, mitochondrial (Pgs1, Q8R4R7); Phosphatidylglycerophosphatase and protein-tyrosine phosphatase 1 (Ptpmt1, Q66GT5); Phosphatidylglycerophosphatase and protein-tyrosine phosphatase 1 (Ptpmt1, Q9D622); Glycerol-3-phosphate acyltransferase; Cardiolipin synthase

## Genes in the diagram
Gpam, Crls1

## Metabolites
CDP-DG(22:5(7Z,10Z,13Z,16Z,19Z)/16:1(9Z)); CDP-DG(22:6(4Z,7Z,10Z,13Z,16Z,19Z)/20:2(11Z,14Z)); Clupanodonoyl-CoA; Coenzyme A; Cytidine monophosphate; Cytidine triphosphate; Dihydroxyacetone phosphate; Glycerol 3-phosphate; Hydrogen Ion; LysoPA(22:5(7Z,10Z,13Z,16Z,19Z)/0:0); NAD; NADH; PA(22:5(7Z,10Z,13Z,16Z,19Z)/16:1(9Z)); Palmitoleyl-CoA; PG(16:0/16:0); PGP(22:5(7Z,10Z,13Z,16Z,19Z)/16:1(9Z)); Phosphate; Pyrophosphate; Water

## References
PMID 3027100, PMID 3755721, PMID 3015943, PMID 1721057, PMID 16682971, PMID 16141072